# Sphingolipid metabolism - Enterobacter cloacae GGT036
KEGG pathway eclg00600
Organism: Enterobacter cloacae GGT036 (Prokaryotes > Bacteria > Enterobacteria > Enterobacter)
Projected from a reference pathway through KEGG orthologs, so not all of it need apply to this organism.
Class: Metabolism > Lipid metabolism

## Reactions
Digalactosylceramide => Galactosylceramide. Digalactosylceramide + H2O <=> Galactosylceramide + D-Galactose (R04019, EC 3.2.1.22). Catalysed by alpha-galactosidase: EC036_43800.
Lactosylceramide => Glucosylceramide. Lactosylceramide + H2O <=> Glucosylceramide + D-Galactose (R03355, EC 3.2.1.23). Catalysed by beta-galactosidase: EC036_10260.
Gangliotriaosylceramide-II3 sulfate => Lactosylceramide sulfate. Gangliotriaosylceramide-II3 sulfate + H2O <=> Lactosylceramide sulfate + N-Acetyl-D-galactosamine (R12963, EC 3.2.1.52). Catalysed by hexosaminidase: EC036_04860.
Globoside => alpha-D-Galactosyl-(1->4)-beta-D-galactosyl-(1->4)-beta-D-glucosyl-(1<->1)-ceramide. alpha-D-Galactosyl-(1->4)-beta-D-galactosyl-(1->4)-beta-D-glucosyl-(1<->1)-ceramide + N-Acetyl-D-galactosamine <=> Globoside + H2O (R04184, EC 3.2.1.52). Catalysed by hexosaminidase: EC036_04860.
alpha-D-Galactosyl-(1->4)-beta-D-galactosyl-(1->4)-beta-D-glucosyl-(1<->1)-ceramide => Lactosylceramide. alpha-D-Galactosyl-(1->4)-beta-D-galactosyl-(1->4)-beta-D-glucosyl-(1<->1)-ceramide + H2O <=> D-Galactose + Lactosylceramide (R03618, EC 3.2.1.22). Catalysed by alpha-galactosidase: EC036_43800.
N-Acetyl-D-galactosaminyl-(N-acetylneuraminyl)-D-galactosyl-D-glucosylceramide => GM3. N-Acetyl-D-galactosaminyl-(N-acetylneuraminyl)-D-galactosyl-D-glucosylceramide + H2O <=> GM3 + N-Acetyl-D-galactosamine (R04586, EC 3.2.1.52). Catalysed by hexosaminidase: EC036_04860.
GA2 => Lactosylceramide. GA2 + H2O <=> Lactosylceramide + N-Acetyl-D-galactosamine (R03492, EC 3.2.1.52). Catalysed by hexosaminidase: EC036_04860.
